AGORA2 Streptococcus agalactiae STIR CD 17: Glutathione metabolism
Organism: Streptococcus agalactiae STIR CD 17
4 reactions and 4 genes.

- L-cysteinylglycine + H2O -> L-cysteine + Glycine in the cytosol. Alanyl Aminopeptidase (Cys-Gly) (EC 3.4.11.1, 3.4.11.2, 3.4.11.23, 3.4.13.-, 3.4.13.18), encoded by M3M_RS13700 or M3M_RS12880.
- ATP + L-cysteine + L-glutamate -> ADP + gamma-L-Glutamyl-L-cysteine + H+ + phosphate in the cytosol. Gamma-Glutamylcysteine Synthetase (EC 6.3.2.2), encoded by M3M_RS12305.
- ATP + gamma-L-Glutamyl-L-cysteine + Glycine -> ADP + Reduced glutathione + H+ + phosphate in the cytosol. Glutathione Synthetase (EC 6.3.2.3), encoded by M3M_RS12305.
- 2 Reduced glutathione + NADP+ <-> Oxidized glutathione + H+ + NADPH in the cytosol. glutathione disulfide reductase (EC 1.8.1.7), encoded by M3M_RS13040.

Genes: M3M_RS13700, M3M_RS12880, M3M_RS12305, M3M_RS13040